GCA_000018045.1 (dienerlab/2026_strain_course): D-phenylglycine degradation
Organism: an organism or community that the file does not name
6 reactions and 7 genes.

1. 4-hydroxybenzaldehyde:NAD+ oxidoreductase, EC 1.2.1.28
   H2O + NAD + p-Hydroxybenzaldehyde <=> 2 H+ + NADH + 4-Hydroxybenzoate  (cytosol)
   Genes: CP000822_1_1206 or CP000822_1_1231 or CP000822_1_2136 or CP000822_1_3338 or CP000822_1_3857 or CP000822_1_4186

2. Benzaldehyde:NAD+ oxidoreductase, EC 1.2.1.29
   H2O + NAD + Benzaldehyde <=> 2 H+ + NADH + Benzoate  (cytosol)
   Genes: CP000822_1_1206 or CP000822_1_1231 or CP000822_1_1289 or CP000822_1_2136 or CP000822_1_3338 or CP000822_1_3857

3. p-Methylbenzaldehyde:NADP+ oxidoreductase, EC 1.2.1.28
   H2O + NADP + p-Tolualdehyde <=> 2 H+ + NADPH + Toluate  (cytosol)

4. rxn03934, EC 1.2.1.28
   H2O + NADP + o-Tolualdehyde <=> 2 H+ + NADPH + o-Toluate  (cytosol)

5. rxn03935, EC 1.2.1.28
   H2O + NADP + m-Tolualdehyde <=> 2 H+ + NADPH + m-toluate  (cytosol)

6. 3-hydroxybenzaldehyde:NAD+ oxidoreductase, EC 1.2.1.28
   H2O + NAD + 3-Hydroxybenzaldehyde <=> 2 H+ + NADH + 3-Hydroxybenzoate  (cytosol)
   Genes: CP000822_1_1206 or CP000822_1_1231 or CP000822_1_2136 or CP000822_1_3338 or CP000822_1_3857 or CP000822_1_4186